Path2Models BMID000000141906: Vitamin B6 metabolism
Organism: Aggregatibacter actinomycetemcomitans serotype C (strain D11S-1)
18 reactions and 9 genes.
The model assigns no subsystems; reactions are grouped by the KEGG pathway of their KEGG reaction, so a group may be only a fragment of its pathway. Arrows are two-way because the pipeline did not curate directions.

- H2O + pyridoxamine 5'-phosphate(1-) + dioxygen ⇌ NH4(+) + pyridoxal 5'-phosphate + hydrogen peroxide in the intracellular. Pyridoxamine-5'-phosphate:oxygen oxidoreductase (deaminating) (EC 1.4.3.5), encoded by D11S_0172 or MetaCyc_GJBF_172_MONOMER.
- H2O + dioxygen + pyridoxaminium(1+) ⇌ NH4(+) + hydrogen peroxide + pyridoxal in the intracellular. Pyridoxamine:oxygen oxidoreductase (deaminating) (EC 1.4.3.5), encoded by D11S_0172.
- H(+) + pyridoxal 5'-phosphate + ADP ⇌ ATP + pyridoxal in the intracellular. ATP:pyridoxal 5'-phosphotransferase (EC 2.7.1.35), encoded by D11S_1180.
- dioxygen + pyridoxine ⇌ hydrogen peroxide + pyridoxal in the intracellular. Pyridoxine:oxygen oxidoreductase (deaminating) (EC 1.1.3.12, 1.4.3.5), encoded by D11S_0172.
- H(+) + pyridoxal + NADPH ⇌ pyridoxine + NADP(+) in the intracellular. Pyridoxine:NADP+ 4-oxidoreductase (EC 1.1.1.65), encoded by D11S_0172.
- H(+) + pyridoxine 5'-phosphate(2-) + ADP ⇌ ATP + pyridoxine in the intracellular. ATP:pyridoxine 5'-phosphotransferase (EC 2.7.1.-, 2.7.1.35), encoded by D11S_1180.
- H2O + pyridoxine 5'-phosphate(2-) ⇌ pyridoxine + phosphate in the intracellular. pyridoxine-5'-phosphate phosphohydrolase (EC 3.1.3.74), encoded by D11S_1180.
- pyridoxal + phosphate ⇌ pyridoxal 5'-phosphate + H2O in the intracellular. pyridoxal-5'-phosphate phosphohydrolase (EC 3.1.3.74), encoded by D11S_1180.
- dioxygen + pyridoxine 5'-phosphate(2-) ⇌ pyridoxal 5'-phosphate + hydrogen peroxide in the intracellular. Pyridoxine 5-phosphate:oxygen oxidoreductase (EC 1.4.3.5), encoded by D11S_0172 or MetaCyc_GJBF_172_MONOMER.
- H(+) + pyridoxamine 5'-phosphate(1-) + ADP ⇌ ATP + pyridoxaminium(1+) in the intracellular. ATP:pyridoxal 5'-phosphotransferase (EC 2.7.1.35), encoded by D11S_1180 or MetaCyc_GJBF_1179_MONOMER.
- H2O + pyridoxamine 5'-phosphate(1-) ⇌ pyridoxaminium(1+) + phosphate in the intracellular. pyridoxamine-5'-phosphate phosphohydrolase (EC 3.1.3.74), encoded by D11S_1180.
- 2 H(+) + (2S)-2-amino-3-oxo-4-(phosphonatooxy)butanoate ⇌ 3-ammonio-2-oxopropyl phosphate(1-) + CO(2) in the intracellular. R07406 (EC 1.1.1.262), no gene assigned.
- H(+) + 2 H2O + pyridoxine 5'-phosphate(2-) + phosphate ⇌ 3-ammonio-2-oxopropyl phosphate(1-) + 1-deoxy-D-xylulose 5-phosphate(2-) in the intracellular. pyridoxine 5'-phosphate synthase (EC 2.6.99.2), no gene assigned.
- H2O + 4-(phosphonooxy)-L-threonine ⇌ 4-hydroxy-L-threonine + phosphate in the intracellular. O-Phospho-4-hydroxy-L-threonine phospho-lyase (adding water) (EC 4.2.3.1), encoded by D11S_1500.
- 2-oxoglutarate + 4-(phosphonooxy)-L-threonine ⇌ (R)-3-hydroxy-2-oxo-4-(phosphonatoooxy)butanoate + L-glutamate in the intracellular. O-Phospho-4-hydroxy-L-threonine:2-oxoglutarate aminotransferase (EC 2.6.1.52), encoded by D11S_1791 or MetaCyc_GJBF_1788_MONOMER.
- H(+) + NADH(2-) + (R)-3-hydroxy-2-oxo-4-(phosphonatoooxy)butanoate ⇌ 4-O-phosphonato-D-erythronate(3-) + NAD(+) in the intracellular. 4-phospho-D-erythronate:NAD+ 2-oxidoreductase (EC 1.1.1.290), encoded by MetaCyc_GJBF_1508_MONOMER.
- H2O + D-erythrose 4-phosphate(2-) + NAD(+) ⇌ 2 H(+) + NADH(2-) + 4-O-phosphonato-D-erythronate(3-) in the intracellular. D-erythrose 4-phosphate:NAD+ oxidoreductase (EC 1.2.1.72), encoded by MetaCyc_GJBF_1460_MONOMER.
- 2 H(+) + NADH(2-) + (2S)-2-amino-3-oxo-4-(phosphonatooxy)butanoate ⇌ 4-(phosphonooxy)-L-threonine + NAD(+) in the intracellular. NAD-dependent threonine 4-phosphate dehydrogenase (EC 1.1.1.262), no gene assigned.

Genes: D11S_0172, MetaCyc_GJBF_172_MONOMER, D11S_1180, MetaCyc_GJBF_1179_MONOMER, D11S_1500, D11S_1791, MetaCyc_GJBF_1788_MONOMER, MetaCyc_GJBF_1508_MONOMER, MetaCyc_GJBF_1460_MONOMER